Nicotinate and nicotinamide metabolism - Pseudonocardia sp. HH130629-09
KEGG pathway pseh00760
Organism: Pseudonocardia sp. HH130629-09 (Prokaryotes > Bacteria > Actinomycetota > Pseudonocardia)
Derived from the reference map by orthology, which does not show that the pathway is active here.
Class: Metabolism > Metabolism of cofactors and vitamins

## NAD biosynthesis, aspartate => quinolinate => NAD (module M00115, complete in this genome)
Step 1: L-Aspartate => Iminoaspartate. L-Aspartate + Oxygen <=> Iminoaspartate + Hydrogen peroxide (R00481, EC 1.4.3.16). Catalysed by L-aspartate oxidase: XF36_15545.
Step 2: Iminoaspartate => Quinolinate. Quinolinate + 2 H2O + Orthophosphate <=> Iminoaspartate + Glycerone phosphate (R04292, EC 2.5.1.72). Catalysed by quinolinate synthase: XF36_15550.
Step 3: Quinolinate => Nicotinate D-ribonucleotide. Nicotinate D-ribonucleotide + Diphosphate + CO2 <=> Quinolinate + 5-Phospho-alpha-D-ribose 1-diphosphate (R03348, EC 2.4.2.19). Catalysed by nicotinate-nucleotide pyrophosphorylase (carboxylating): XF36_15540.
Step 4: Nicotinate D-ribonucleotide <=> Deamino-NAD+. ATP + Nicotinate D-ribonucleotide <=> Diphosphate + Deamino-NAD+ (R03005, EC 2.7.7.18). Catalysed by nicotinate-nucleotide adenylyltransferase: XF36_16990.
Step 5: Deamino-NAD+ => NAD+. ATP + Deamino-NAD+ + L-Glutamine + H2O <=> AMP + Diphosphate + NAD+ + L-Glutamate (R00257, EC 6.3.5.1). Catalysed by NAD+ synthase (glutamine-hydrolysing): nadE (XF36_02580).

## Nicotinate degradation, nicotinate => fumarate (module M00622, partly present)
Step 1: Nicotinate => 6-Hydroxynicotinate. Reaction R09473. No gene is listed for this step.
Step 2: 6-Hydroxynicotinate => 2,5-Dihydroxypyridine. Reaction R08764. No gene is listed for this step.
Step 3: 2,5-Dihydroxypyridine => N-Formylmaleamic acid. 2,5-Dihydroxypyridine + Oxygen <=> N-Formylmaleamic acid (R09125, EC 1.13.11.9). Catalysed by 2,5-dihydroxypyridine 5,6-dioxygenase: XF36_05315.
Step 4: N-Formylmaleamic acid => Maleamate. N-Formylmaleamic acid + H2O <=> Maleamate + Formate (R09126, EC 3.5.1.106). Catalysed by N-formylmaleamate deformylase: XF36_05350.
Step 5: Maleamate => Maleic acid. Maleic acid + Ammonia <=> Maleamate + H2O (R03540, EC 3.5.1.107). Catalysed by maleamate amidohydrolase: XF36_05355.
Step 6: Maleic acid <=> Fumarate (R01087, EC 5.2.1.1). Catalysed by maleate isomerase: XF36_05320.

## Further reactions
* Succinate semialdehyde => Succinate. Succinate semialdehyde + NAD+ + H2O <=> Succinate + NADH + H+ (R00713, EC 1.2.1.16). Catalysed by succinate-semialdehyde dehydrogenase / glutarate-semialdehyde dehydrogenase: XF36_10170, XF36_18865.
* Succinate semialdehyde => Succinate. Succinate semialdehyde + NADP+ + H2O <=> Succinate + NADPH + H+ (R00714, EC 1.2.1.16, 1.2.1.79). Catalysed by succinate-semialdehyde dehydrogenase / glutarate-semialdehyde dehydrogenase: XF36_10170, XF36_18865.
* Nicotinate D-ribonucleotide <=> Nicotinate. Nicotinate D-ribonucleotide + Diphosphate + ADP + Orthophosphate <=> Nicotinate + 5-Phospho-alpha-D-ribose 1-diphosphate + ATP + H2O + H+ (R01724, EC 6.3.4.21). Catalysed by nicotinate phosphoribosyltransferase: XF36_03540.
* Nicotinate D-ribonucleotide => Nicotinate D-ribonucleoside. Nicotinate D-ribonucleotide + H2O <=> Nicotinate D-ribonucleoside + Orthophosphate (R03346, EC 3.1.3.5). Catalysed by 5'-nucleotidase: XF36_03555; 5'-nucleotidase: XF36_02955.
* Nicotinate D-ribonucleoside <=> Nicotinate. Nicotinate D-ribonucleoside + Orthophosphate <=> Nicotinate + alpha-D-Ribose 1-phosphate + H+ (R02295, EC 2.4.2.1). Catalysed by purine-nucleoside phosphorylase: XF36_01815.
* Deamino-NAD+ => Nicotinate D-ribonucleotide. Deamino-NAD+ + H2O <=> AMP + Nicotinate D-ribonucleotide (R03004, EC 3.6.1.22). Catalysed by NAD+ diphosphatase: XF36_19850.
* Nicotinamide => Nicotinate. Nicotinamide + H2O <=> Nicotinate + Ammonia (R01268, EC 3.5.1.19). Catalysed by nicotinamidase/pyrazinamidase: XF36_03535.
* NAD+ => Nicotinamide D-ribonucleotide. NAD+ + H2O <=> AMP + Nicotinamide D-ribonucleotide (R00103, EC 3.6.1.22). Catalysed by NAD+ diphosphatase: XF36_19850.
* Nicotinamide D-ribonucleotide <=> NAD+. ATP + Nicotinamide D-ribonucleotide <=> Diphosphate + NAD+ (R00137, EC 2.7.7.18). Catalysed by nicotinate-nucleotide adenylyltransferase: XF36_16990.
* NAD+ => NADP+. ATP + NAD+ <=> ADP + NADP+ (R00104, EC 2.7.1.23). Catalysed by NAD+ kinase: ppnK (XF36_14040).
* NAD+ <=> NADP+. NADPH + NAD+ + H+ <=> NADP+ + NADH + H+ (R13176, EC 7.1.1.1). Catalysed by proton-translocating NAD(P)+ transhydrogenase subunit alpha: XF36_05230; proton-translocating NAD(P)+ transhydrogenase subunit beta: pntB (XF36_05235).
* Nicotinamide D-ribonucleotide => Nicotinamide-beta-riboside. Nicotinamide D-ribonucleotide + H2O <=> Nicotinamide-beta-riboside + Orthophosphate (R02323, EC 3.1.3.5). Catalysed by 5'-nucleotidase: XF36_03555; 5'-nucleotidase: XF36_02955.
* Nicotinamide-beta-riboside <=> Nicotinamide. Nicotinamide-beta-riboside + Orthophosphate <=> Nicotinamide + alpha-D-Ribose 1-phosphate (R02294, EC 2.4.2.1). Catalysed by purine-nucleoside phosphorylase: XF36_01815.

## Compounds on the reference map, across all species
NAD+; NADP+; Pyruvate; Succinate; L-Aspartate; Glycerone phosphate; Fumarate; Nicotinamide; Propanoate; Succinate semialdehyde; Nicotinate; 4-Aminobutanoate; Nicotinamide D-ribonucleotide; Nicotine; Deamino-NAD+; 2,3-Dimethylmaleate; 6-Hydroxynicotinate; (S)-6-Hydroxynicotine; 2,5-Dihydroxypyridine; Nicotinate D-ribonucleotide; 6-Hydroxypseudooxynicotine; Maleic acid; Maleamate; Methylitaconate; 1-Methylnicotinamide; 2-Methyleneglutarate; (R)-6-Hydroxynicotine; 2,6-Dihydroxypyridine; Nicotinamide-beta-riboside; 2,3,6-Trihydroxypyridine; (2R,3S)-2,3-Dimethylmalate; Quinolinate; 6-Oxo-1,4,5,6-tetrahydronicotinate; Nicotinurate; Iminoaspartate; Nicotinate D-ribonucleoside; N1-Methyl-2-pyridone-5-carboxamide; N1-Methyl-4-pyridone-5-carboxamide; 1-Methylpyrrolinium; 2,6-Dihydroxynicotinate; 2,6-Dihydroxypseudooxynicotine; 4-Methylaminobutyrate; 2,6-Dihydroxy-N-methylmyosmine; Blue pigment; 2-Formylglutarate; (R)-Nicotine; (S)-2-(Hydroxymethyl)glutarate; N-Formylmaleamic acid; 4-Oxo-1-(3-pyridyl)-1-butanone; 3-Succinoylpyridine; 6-Hydroxy-3-succinoylpyridine; Pseudooxynicotine; 3,3'-Bipyridine-2,2',5,5',6,6'-hexol; 5-(N-Methyl-4,5-dihydro-1H-pyrrol-2-yl)pyridin-2-ol; N-Methylmyosmine

## Modules complete in this genome
* NAD biosynthesis, aspartate => quinolinate => NAD (M00115)

## Related pathways
* Citrate cycle (TCA cycle); Alanine, aspartate and glutamate metabolism; Tryptophan metabolism; Pyruvate metabolism; C5-Branched dibasic acid metabolism
